Quorum sensing - Polynucleobacter sp. TUM22923
KEGG pathway polt02024
Organism: Polynucleobacter sp. TUM22923 (Prokaryotes > Bacteria > Betaproteobacteria > Polynucleobacter)
Derived from the reference map by orthology, which does not show that the pathway is active here.
Only part of this genome's gene assignments is listed here.
Class: Cellular Processes > Cellular community - prokaryotes

[Genes]
  aroG (TUM22923_15130): 3-deoxy-7-phosphoheptulonate synthase [K01626; EC 2.5.1.54]
  trpE (TUM22923_01430): anthranilate synthase component I [K01657; EC 4.1.3.27]
  trpG (TUM22923_01420): anthranilate synthase component II [K01658; EC 4.1.3.27]
  fadD (TUM22923_07710): long-chain-fatty-acid---CoA ligase [K01897; EC 6.2.1.3]
  TUM22923_00100: hypothetical protein [K01997]
  TUM22923_00080: branched-chain amino acid ABC transporter substrate-binding protein [K01999]
  secA (TUM22923_01730): preprotein translocase subunit SecA [K03070; EC 7.4.2.8]
  secB (TUM22923_16860): preprotein translocase subunit SecB [K03071]
  secE (TUM22923_00360): preprotein translocase subunit SecE [K03073]
  secG (TUM22923_06340): preprotein translocase subunit SecG [K03075]
  secY (TUM22923_00690): preprotein translocase subunit SecY [K03076]
  ffh (TUM22923_01970): signal recognition particle subunit SRP54 [K03106; EC 3.6.5.4]
  ftsY (TUM22923_16680): fused signal recognition particle receptor [K03110]
  yajC (TUM22923_15240): preprotein translocase subunit YajC [K03210]
  yidC (TUM22923_18470): YidC/Oxa1 family membrane protein insertase [K03217]
  hfq (TUM22923_09680): host factor-I protein [K03666]
  ribD (TUM22923_02750): diaminohydroxyphosphoribosylaminopyrimidine deaminase / 5-amino-6-(5-phosphoribosylamino)uracil reductase [K11752; EC 3.5.4.26, 1.1.1.193]
